Valine, leucine and isoleucine degradation in Agathobacter rectalis M104/1
Subsystem of 657317.3 (emmamglass/PATHGENN), a genome-scale metabolic model of Agathobacter rectalis M104/1. It holds 10 reactions and 4 genes.
The model file names no subsystems; reactions are grouped by the subsystem or pathway that their identifiers have in BiGG, VMH, KEGG or MetaCyc, so a group may be only a fragment of its pathway.
Identifiers like ert:EUR_27500 are KEGG genes, often of other species, which seem to stand in for this genome's matching genes.

reaction | equation | compartment | EC | gene rule | PMID
Valine Transaminase | 2-Oxoglutarate + L-Valine <=> L-Glutamate + 3-Methyl-2-oxobutanoate | cytosol | 2.6.1.42, 2.6.1.6 | ert:EUR_27500 | -
Isoleucine Transaminase | L-Isoleucine + 2-Oxoglutarate <=> L-Glutamate + 3MOP | cytosol | 2.6.1.42 | ert:EUR_27500 | -
BRANCHED-CHAINAMINOTRANSFERLEU-RXN | L-Leucine + 2-Oxoglutarate <=> L-Glutamate + 4MOP | cytosol | 2.6.1.42, 2.6.1.6, 2.6.1.67 | ert:EUR_27500 | -
3-methyl-2-oxobutanoate dehydrogenase, 4-Methyl-2-oxopentanoate transforming | 4MOP + TPP + H+ <=> 3-Methyl-1-hydroxybutyl-TPP + CO2 | cytosol | 1.2.4.4 | sta:STHERM_c19760 | -
L-leucine:NAD+ oxidoreductase(deaminating) | L-Leucine + H2O + NAD <=> 4MOP + NADH + NH3 + H+ | cytosol | 1.4.1.9 | fpal:HYN49_09730 | -
3-methyl-2-oxobutanoate dehydrogenase, 3-Methyl-2-oxopentanoate transforming | TPP + H+ + 3MOP <=> 2-Methyl-1-hydroxybutyl-TPP + CO2 | cytosol | 1.2.4.4 | sta:STHERM_c19760 | -
3-methyl-2-oxobutanoate dehydrogenase | TPP + H+ + 3-Methyl-2-oxobutanoate <=> CO2 + 2-Methyl-1-hydroxypropyl-TPP | cytosol | 1.2.4.4 | sta:STHERM_c19760 | -
3-methyl-2-oxobutanoate dehydrogenase, 2-Methyl-1-hydroxypropyl-ThPP transforming | 2-Methyl-1-hydroxypropyl-TPP + Lipoamide <=> TPP + S-(2-Methylpropionyl)-dihydrolipoamide | cytosol | 1.2.4.4 | sta:STHERM_c19760 | -
L-Valine:NAD+ oxidoreductase(deaminating) | H2O + NAD + L-Valine <=> NADH + NH3 + H+ + 3-Methyl-2-oxobutanoate | cytosol | 1.4.1.-, 1.4.1.23, 1.4.1.9 | fpal:HYN49_09730 | -
Propionyl-Coa Carboxylase | ATP + Propionyl-CoA + H2CO3 => D-methylmalonyl-CoA + ADP + Phosphate + H+ | cytosol | 6.4.1.3 | gka:GK2349 | -

Genes: sta:STHERM_c19760, ert:EUR_27500, fpal:HYN49_09730, gka:GK2349